Reactions with no subsystem in Parasphaerochaeta coccoides DSM 17374
Subsystem of KBase model GCF_000208385.1, a genome-scale metabolic model of Parasphaerochaeta coccoides DSM 17374. It holds 177 reactions and 145 genes.

reaction | equation | compartment | EC | gene rule | PMID
rxn05250_c0: FACOAL160(ISO) | ATP + CoA + fa6 → PPi + AMP + fa6coa | cytosol | 6.2.1.3 | SPICO_RS04560 and SPICO_RS05045 and SPICO_RS01360 and SPICO_RS04640 | -
rxn05456_c0: 14-methyl-pentadecanoyl-ACP:[acyl-carrier-protein] transferase | CoA + 2 H+ + 14-methyl-pentadecanoyl-ACP ⇌ fa6coa + ACP | cytosol | 2.3.1.0 | SPICO_RS07970 | -
rxn05457_c0: [Acyl-carrier-protein] acetyltransferase | CoA + Myristoyl-ACP ⇌ Myristoyl-CoA + ACP | cytosol | - | SPICO_RS07970 | -
rxn05459_c0: stearyl-ACP:[acyl-carrier-protein] transferase | CoA + H+ + Octodecanoyl-ACP ⇌ strcoa + ACP | cytosol | 2.3.1.3 | SPICO_RS07970 | -
rxn10213_c0: stearoyl-1-acylglycerol-3-phosphate O-acyltransferase | H+ + strcoa + 1-octadecanoyl-sn-glycerol 3-phosphate → CoA + 1,2-dioctadecanoyl-sn-glycerol 3-phosphate | cytosol | 2.3.1.51 | - | -
rxn05453_c0: 13-methyl-tetra-decanoyl-ACP:[acyl-carrier-protein] transferase | CoA + 2 H+ + 13-methyl-tetra-decanoyl-ACP ⇌ fa3coa + ACP | cytosol | 2.3.1.0 | SPICO_RS07970 | -
rxn05358_c0: 2-methylbutanoyl-CoA:[acyl-carrier-protein] transferase | 2-Methylbutyryl-CoA + ACP ⇌ CoA + H+ + 2-methylbutyryl-ACP | cytosol | 2.3.1.0 | SPICO_RS07970 | -
rxn05359_c0: 4-methyl-3-oxo-hexanoyl-ACP:malonyl-[acyl-carrier-protein] C-acyltransferase (decarboxylating) | Malonyl-acyl-carrierprotein- + 2-methylbutyryl-ACP → CO2 + ACP + 4-methyl-3-oxo-hexanoyl-ACP | cytosol | 2.3.1.0 | SPICO_RS07960 | -
rxn05408_c0: 2-methylpropionyl-CoA:[acyl-carrier-protein] transferase | Isobutyryl-CoA + ACP ⇌ CoA + H+ + isobutyryl-ACP | cytosol | 2.3.1.0 | SPICO_RS07970 | -
rxn05409_c0: 2-methylpropionyl-ACP:malonyl-[acyl-carrier-protein] C-acyltransferase (decarboxylating) | Malonyl-acyl-carrierprotein- + isobutyryl-ACP → CO2 + ACP + 4-methyl-3-oxo-pentanoyl-ACP | cytosol | 2.3.1.0 | SPICO_RS07960 | -
rxn05452_c0: 14-methyl-hexa-decanoyl-ACP:[acyl-carrier-protein] transferase | CoA + 2 H+ + 14-methyl-hexa-decanoyl-ACP ⇌ fa12coa + ACP | cytosol | 2.3.1.0 | SPICO_RS07970 | -
rxn10215_c0: anteisoheptadecanoyl-1-acylglycerol-3-phosphate O-acyltransferase | fa12coa + 1-anteisoheptadecanoyl-sn-glycerol 3-phosphate → CoA + H+ + 1,2-dianteisoheptadecanoyl-sn-glycerol 3-phosphate | cytosol | 2.3.1.51 | - | -
rxn10221_c0: anteisoheptadecanoyl-phosphatidate cytidylyltransferase | CTP + 1,2-dianteisoheptadecanoyl-sn-glycerol 3-phosphate ⇌ PPi + H+ + CDP-1,2-dianteisoheptadecanoylglycerol | cytosol | 2.7.7.41 | SPICO_RS01020 and SPICO_RS03550 | -
rxn10260_c0: anteisoheptadecanoyl-CDPdiacylglycerol:sn-glycerol-3-phosphate 3-phosphatidyltransferase | Glycerol-3-phosphate + CDP-1,2-dianteisoheptadecanoylglycerol ⇌ CMP + Dianteisoheptadecanoylphosphatidylglycerophosphate | cytosol | 2.7.8.5 | SPICO_RS01075 | -
rxn10266_c0: anteisoheptadecanoyl-Phosphatidylglycerophosphate phosphohydrolase | H2O + Dianteisoheptadecanoylphosphatidylglycerophosphate → Phosphate + H+ + Dianteisoheptadecanoylphosphatidylglycerol | cytosol | 3.1.3.27 | - | -
rxn10338_c0: anteisoheptadecanoyl-cardiolipin synthase | 2 Dianteisoheptadecanoylphosphatidylglycerol ⇌ Glycerol + Anteisoheptadecanoylcardiolipin (B. subtilis) | cytosol | - | SPICO_RS01485 | -
rxn10336_c0: stearoyl-cardiolipin synthase | 2 Phosphatidylglycerol dioctadecanoyl ⇌ Glycerol + Stearoylcardiolipin (B. subtilis) | cytosol | - | SPICO_RS01485 | -
rxn10337_c0: isoheptadecanoyl-cardiolipin synthase | 2 Diisoheptadecanoylphosphatidylglycerol ⇌ Glycerol + Isoheptadecanoylcardiolipin (B. subtilis) | cytosol | - | SPICO_RS01485 | -
rxn10335_c0: myristoyl-cardiolipin synthase | 2 Phosphatidylglycerol ditetradecanoyl ⇌ Glycerol + Myristoylcardiolipin (B. subtilis) | cytosol | - | SPICO_RS01485 | -
rxn10342_c0: isohexadecanoyl-cardiolipin synthase | 2 Diisohexadecanoylphosphatidylglycerol ⇌ Glycerol + Isohexadecanoylcardiolipin (B. subtilis) | cytosol | - | SPICO_RS01485 | -
rxn10340_c0: isopentadecanoyl-cardiolipin synthase | 2 Diisopentadecanoylphosphatidylglycerol ⇌ Glycerol + Isopentadecanoylcardiolipin (B. subtilis) | cytosol | - | SPICO_RS01485 | -
rxn10334_c0: palmitoyl-cardiolipin synthase | 2 Phosphatidylglycerol dihexadecanoyl ⇌ Glycerol + Palmitoylcardiolipin (B. subtilis) | cytosol | - | SPICO_RS01485 | -
rxn10339_c0: isotetradecanoyl-cardiolipin synthase | 2 Diisotetradecanoylphosphatidylglycerol ⇌ Glycerol + Isotetradecanoylcardiolipin (B. subtilis) | cytosol | - | SPICO_RS01485 | -
rxn10341_c0: anteisopentadecanoyl-cardiolipin synthase | 2 Dianteisopentadecanoylphosphatidylglycerol ⇌ Glycerol + Anteisopentadecanoylcardiolipin (B. subtilis) | cytosol | - | SPICO_RS01485 | -
bio1_biomass: GramNegativeBiomass auto biomass | 35.5403 H2O + 40.1102 ATP + 0.00309647 NAD + 0.00309647 NADP + 0.00309647 CoA + 0.00309647 FAD + 0.00309647 Pyridoxal phosphate + 0.00309647 S-Adenosyl-L-methionine + 0.219088 L-Glutamate + 0.00309647 Heme + 0.00309647 Mn2+ + 0.50987 Glycine + 0.00309647 Zn2+ + 0.427934 L-Alanine + 0.135407 GTP + 0.285438 L-Lysine + 0.200831 L-Aspartate + 0.00309647 GSH + 0.00309647 Sulfate + 0.246697 L-Arginine + 0.0841036 CTP + 0.219088 L-Glutamine + 0.179456 L-Serine + 0.00309647 TPP + 0.00309647 Cu2+ + 0.127801 L-Methionine + 0.0908319 UTP + 0.00309647 Ca2+ + 0.0472019 L-Tryptophan + 0.154519 L-Phenylalanine + 0.120677 L-Tyrosine + 0.0761465 L-Cysteine + 0.00309647 Tetrahydrofolate + 0.00309647 Cl- + 0.375389 L-Leucine + 0.0158283 dATP + 0.00309647 Putrescine + 0.0792636 L-Histidine + 0.184355 L-Proline + 0.200831 L-Asparagine + 0.00309647 Co2+ + 0.352233 L-Valine + 0.211073 L-Threonine + 0.00309647 Calomide + 0.00309647 10-Formyltetrahydrofolate + 0.00309647 K+ + 0.00309647 Riboflavin + 0.0162128 dGTP + 0.00309647 Mg + 0.00309647 Spermidine + 0.241799 L-Isoleucine + 0.00309647 5-Methyltetrahydrofolate + 0.0162128 dCTP + 0.0158283 TTP + 0.00309647 Siroheme + 0.0250106 Bactoprenyl diphosphate + 0.00309647 Fe2+ + 0.00309647 fe3 + 0.00309647 ACP + 0.00309647 2-Demethylmenaquinone 8 + 0.0250106 core oligosaccharide lipid A + 0.00309647 Menaquinone 8 + 0.010648 phosphatidylethanolamine dioctadecanoyl + 0.010648 Phosphatidylglycerol dioctadecanoyl + 0.00309647 Ubiquinone-8 + 0.0250106 Peptidoglycan polymer (n subunits) + 0.010648 Diisoheptadecanoylphosphatidylethanolamine + 0.010648 Dianteisoheptadecanoylphosphatidylethanolamine + 0.010648 Diisoheptadecanoylphosphatidylglycerol + 0.010648 Dianteisoheptadecanoylphosphatidylglycerol + 0.010648 Stearoylcardiolipin (B. subtilis) + 0.010648 Isoheptadecanoylcardiolipin (B. subtilis) + 0.010648 Anteisoheptadecanoylcardiolipin (B. subtilis) + Protein biosynthesis + DNA replication + RNA transcription → 40 ADP + 39.9969 Phosphate + 0.4846 PPi + 40 H+ + 0.00309647 Dimethylbenzimidazole + 0.00309647 Cobinamide + Biomass + 0.00309647 apo-ACP + 0.0250106 Peptidoglycan polymer (n-1 subunits) | cytosol | - | - | -
rxn10199_c0: Peptidoglycan subunit synthesis | Undecaprenyl-diphospho-N-acetylmuramoyl--N-acetylglucosamine-L-ala-D-glu-meso-2-6-diaminopimeloyl-D-ala-D-ala + Peptidoglycan polymer (n-1 subunits) → Bactoprenyl diphosphate + Peptidoglycan polymer (n subunits) | cytosol | - | - | -
rxn10227_c0: anteisoheptadecanoyl-CDPdiacylglycerol-serine O-phosphatidyltransferase | L-Serine + CDP-1,2-dianteisoheptadecanoylglycerol → CMP + 2 H+ + Dianteisoheptadecanoylphosphatidylserine | cytosol | 2.7.8.8 | - | -
rxn10233_c0: anteisoheptadecanoyl-phosphatidylserine decarboxylase | 2 H+ + Dianteisoheptadecanoylphosphatidylserine → CO2 + Dianteisoheptadecanoylphosphatidylethanolamine | cytosol | 4.1.1.65 | - | -
rxn10206_c0: anteisoheptadecanoyl-glycerol-3-phosphate O-acyltransferase | Glycerol-3-phosphate + fa12coa → CoA + 1-anteisoheptadecanoyl-sn-glycerol 3-phosphate | cytosol | 2.3.1.15 | - | -
rxn05451_c0: 12-methyl-tetra-decanoyl-ACP:[acyl-carrier-protein] transferase | CoA + 2 H+ + 12-methyl-tetra-decanoyl-ACP ⇌ fa4coa + ACP | cytosol | 2.3.1.0 | SPICO_RS07970 | -
rxn05455_c0: 12-methyl-tridecanoyl-ACP:[acyl-carrier-protein] transferase | CoA + 2 H+ + 12-methyl-tridecanoyl-ACP ⇌ fa1coa + ACP | cytosol | 2.3.1.0 | SPICO_RS07970 | -
rxn05454_c0: 15-methyl-hexa-decanoyl-ACP:[acyl-carrier-protein] transferase | CoA + 2 H+ + 15-methyl-hexa-decanoyl-ACP ⇌ fa11coa + ACP | cytosol | 2.3.1.0 | SPICO_RS07970 | -
rxn10205_c0: isoheptadecanoyl-glycerol-3-phosphate O-acyltransferase | Glycerol-3-phosphate + fa11coa → CoA + 1-isoheptadecanoyl-sn-glycerol 3-phosphate | cytosol | 2.3.1.15 | - | -
rxn10214_c0: isoheptadecanoyl-1-acylglycerol-3-phosphate O-acyltransferase | fa11coa + 1-isoheptadecanoyl-sn-glycerol 3-phosphate → CoA + H+ + 1,2-diisoheptadecanoyl-sn-glycerol 3-phosphate | cytosol | 2.3.1.51 | - | -
rxn10220_c0: isoheptadecanoyl-phosphatidate cytidylyltransferase | CTP + 1,2-diisoheptadecanoyl-sn-glycerol 3-phosphate ⇌ PPi + H+ + CDP-1,2-diisoheptadecanoylglycerol | cytosol | 2.7.7.41 | SPICO_RS01020 and SPICO_RS03550 | -
rxn10259_c0: isoheptadecanoyl-CDPdiacylglycerol:sn-glycerol-3-phosphate 3-phosphatidyltransferase | Glycerol-3-phosphate + CDP-1,2-diisoheptadecanoylglycerol ⇌ CMP + Diisoheptadecanoylphosphatidylglycerophosphate | cytosol | 2.7.8.5 | SPICO_RS01075 | -
rxn10265_c0: isoheptadecanoyl-Phosphatidylglycerophosphate phosphohydrolase | H2O + Diisoheptadecanoylphosphatidylglycerophosphate → Phosphate + H+ + Diisoheptadecanoylphosphatidylglycerol | cytosol | 3.1.3.27 | - | -
rxn10226_c0: isoheptadecanoyl-CDPdiacylglycerol-serine O-phosphatidyltransferase | L-Serine + CDP-1,2-diisoheptadecanoylglycerol → CMP + 2 H+ + Diisoheptadecanoylphosphatidylserine | cytosol | 2.7.8.8 | - | -
rxn10232_c0: isoheptadecanoyl-phosphatidylserine decarboxylase | 2 H+ + Diisoheptadecanoylphosphatidylserine → CO2 + Diisoheptadecanoylphosphatidylethanolamine | cytosol | 4.1.1.65 | - | -
rxn05383_c0: 3-methylbutanoyl-CoA:[acyl-carrier-protein] transferase | Isovaleryl-CoA + ACP ⇌ CoA + H+ + isovaleryl-ACP | cytosol | 2.3.1.0 | SPICO_RS07970 | -
rxn05384_c0: 3-methylbutanoyl-ACP:malonyl-[acyl-carrier-protein] C-acyltransferase (decarboxylating) | Malonyl-acyl-carrierprotein- + isovaleryl-ACP → CO2 + ACP + 5-methyl-3-oxo-hexanoyl-ACP | cytosol | 2.3.1.0 | SPICO_RS07960 | -
rxn05385_c0: 5-methyl-3-oxo-hexanoyl-ACP:NADP+ oxidoreductase | NADPH + H+ + 5-methyl-3-oxo-hexanoyl-ACP ⇌ NADP + 5-methyl-3-hydroxy-hexanoyl-ACP | cytosol | 1.1.1.0 | SPICO_RS08025 and SPICO_RS07965 and SPICO_RS07085 | -
rxn05386_c0: 5-methyl-3-hydroxy-hexanoyl-ACP hydro-lyase | 5-methyl-3-hydroxy-hexanoyl-ACP → H2O + 5-methyl-trans-hex-2-enoyl-ACP | cytosol | 4.2.1.0 | - | -
rxn05387_c0: 5-methyl-trans-hex-2-enoyl-ACP:NADP+ oxidoreductase (A-specific) | NADPH + H+ + 5-methyl-trans-hex-2-enoyl-ACP → NADP + 5-methyl-hexanoyl-ACP | cytosol | 1.3.1.0 | - | -
rxn05388_c0: 5-methyl-hexanoyl-ACP:malonyl-[acyl-carrier-protein] C-acyltransferase (decarboxylating) | Malonyl-acyl-carrierprotein- + 5-methyl-hexanoyl-ACP → CO2 + ACP + 7-methyl-3-oxo-octanoyl-ACP | cytosol | 2.3.1.0 | SPICO_RS07960 | -
rxn05389_c0: 7-methyl-3-oxo-octanoyl-ACP:NADP+ oxidoreductase | NADPH + H+ + 7-methyl-3-oxo-octanoyl-ACP ⇌ NADP + 7-methyl-3-hydroxy-octanoyl-ACP | cytosol | 1.1.1.0 | SPICO_RS08025 and SPICO_RS07965 and SPICO_RS07085 | -
rxn05390_c0: 7-methyl-3-hydroxy-octanoyl-ACP hydro-lyase | 7-methyl-3-hydroxy-octanoyl-ACP → H2O + 7-methyl-trans-oct-2-enoyl-ACP | cytosol | 4.2.1.0 | - | -
rxn05391_c0: 7-methyl-trans-oct-2-enoyl-ACP:NADP+ oxidoreductase (A-specific) | NADPH + H+ + 7-methyl-trans-oct-2-enoyl-ACP → NADP + 7-methyl-octanoyl-ACP | cytosol | 1.3.1.0 | - | -
rxn05392_c0: 7-methyl-octanoyl-ACP:malonyl-[acyl-carrier-protein] C-acyltransferase (decarboxylating) | Malonyl-acyl-carrierprotein- + 7-methyl-octanoyl-ACP → CO2 + ACP + 9-methyl-3-oxo-decanoyl-ACP | cytosol | 2.3.1.0 | SPICO_RS07960 | -
rxn05393_c0: 9-methyl-3-oxo-decanoyl-ACP:NADP+ oxidoreductase | NADPH + H+ + 9-methyl-3-oxo-decanoyl-ACP ⇌ NADP + 9-methyl-3-hydroxy-decanoyl-ACP | cytosol | 1.1.1.0 | SPICO_RS08025 and SPICO_RS07965 and SPICO_RS07085 | -
rxn05394_c0: 9-methyl-3-hydroxy-decanoyl-ACP hydro-lyase | 9-methyl-3-hydroxy-decanoyl-ACP → H2O + 9-methyl-trans-dec-2-enoyl-ACP | cytosol | 4.2.1.0 | - | -
rxn05441_c0: 9-methyl-trans-dec-2-enoyl-ACP:NAD+ oxidoreductase (A-specific) | NADH + H+ + 9-methyl-trans-dec-2-enoyl-ACP → NAD + 9-methyl-decanoyl-ACP | cytosol | 1.3.1.0 | - | -
rxn05396_c0: 9-methyl-decanoyl-ACP:malonyl-[acyl-carrier-protein] C-acyltransferase (decarboxylating) | Malonyl-acyl-carrierprotein- + 9-methyl-decanoyl-ACP → CO2 + ACP + 11-methyl-3-oxo-dodecanoyl-ACP | cytosol | 2.3.1.0 | SPICO_RS07960 | -
rxn05397_c0: 11-methyl-3-oxo-dodecanoyl-ACP:NADP+ oxidoreductase | NADPH + H+ + 11-methyl-3-oxo-dodecanoyl-ACP ⇌ NADP + 11-methyl-3-hydroxy-dodecanoyl-ACP | cytosol | 1.1.1.0 | SPICO_RS08025 and SPICO_RS07965 and SPICO_RS07085 | -
rxn05398_c0: 11-methyl-3-hydroxy-dodecanoyl-ACP hydro-lyase | 11-methyl-3-hydroxy-dodecanoyl-ACP → H2O + 11-methyl-trans-dodec-2-enoyl-ACP | cytosol | 4.2.1.0 | - | -
rxn05442_c0: 11-methyl-trans-dodec-2-enoyl-ACP:NAD+ oxidoreductase (A-specific) | NADH + H+ + 11-methyl-trans-dodec-2-enoyl-ACP → NAD + 11-methyl-dodecanoyl-ACP | cytosol | 1.3.1.0 | - | -
rxn05400_c0: 11-methyl-dodecanoyl-ACP:malonyl-[acyl-carrier-protein] C-acyltransferase (decarboxylating) | Malonyl-acyl-carrierprotein- + 11-methyl-dodecanoyl-ACP → CO2 + ACP + 13-methyl-3-oxo-tetra-decanoyl-ACP | cytosol | 2.3.1.0 | SPICO_RS07960 | -
rxn05401_c0: 13-methyl-3-oxo-tetra-decanoyl-ACP:NADP+ oxidoreductase | NADPH + H+ + 13-methyl-3-oxo-tetra-decanoyl-ACP ⇌ NADP + 13-methyl-3-hydroxy-tetra-decanoyl-ACP | cytosol | 1.1.1.0 | SPICO_RS08025 and SPICO_RS07965 and SPICO_RS07085 | -
rxn05402_c0: 13-methyl-3-hydroxy-tetra-decanoyl-ACP hydro-lyase | 13-methyl-3-hydroxy-tetra-decanoyl-ACP → H2O + 13-methyl-trans-tetra-dec-2-enoyl-ACP | cytosol | 4.2.1.0 | - | -
rxn05443_c0: 13-methyl-trans-tetra-dec-2-enoyl-ACP:NAD+ oxidoreductase (A-specific) | NADH + H+ + 13-methyl-trans-tetra-dec-2-enoyl-ACP → NAD + 13-methyl-tetra-decanoyl-ACP | cytosol | 1.3.1.0 | - | -
rxn05404_c0: 13-methyl-tetra-decanoyl-ACP:malonyl-[acyl-carrier-protein] C-acyltransferase (decarboxylating) | Malonyl-acyl-carrierprotein- + 13-methyl-tetra-decanoyl-ACP → CO2 + ACP + 15-methyl-3-oxo-hexa-decanoyl-ACP | cytosol | 2.3.1.0 | SPICO_RS07960 | -
rxn05405_c0: 15-methyl-3-oxo-hexa-decanoyl-ACP:NADP+ oxidoreductase | NADPH + H+ + 15-methyl-3-oxo-hexa-decanoyl-ACP ⇌ NADP + 15-methyl-3-hydroxy-hexa-decanoyl-ACP | cytosol | 1.1.1.0 | SPICO_RS08025 and SPICO_RS07965 and SPICO_RS07085 | -
rxn05406_c0: 15-methyl-3-hydroxy-hexa-decanoyl-ACP hydro-lyase | 15-methyl-3-hydroxy-hexa-decanoyl-ACP → H2O + 15-methyl-trans-hexa-dec-2-enoyl-ACP | cytosol | 4.2.1.0 | - | -
rxn05407_c0: 15-methyl-trans-hexa-dec-2-enoyl-ACP:NADP+ oxidoreductase (A-specific) | NADPH + H+ + 15-methyl-trans-hexa-dec-2-enoyl-ACP → NADP + 15-methyl-hexa-decanoyl-ACP | cytosol | 1.3.1.0 | - | -
rxn05410_c0: 4-methyl-3-oxo-pentanoyl-ACP:NADP+ oxidoreductase | NADPH + H+ + 4-methyl-3-oxo-pentanoyl-ACP ⇌ NADP + 4-methyl-3-hydroxy-pentanoyl-ACP | cytosol | 1.1.1.0 | SPICO_RS08025 and SPICO_RS07965 and SPICO_RS07085 | -
rxn05360_c0: 4-methyl-3-oxo-hexanoyl-ACP:NADP+ oxidoreductase | NADPH + H+ + 4-methyl-3-oxo-hexanoyl-ACP ⇌ NADP + 4-methyl-3-hydroxy-hexanoyl-ACP | cytosol | 1.1.1.0 | SPICO_RS08025 and SPICO_RS07965 and SPICO_RS07085 | -
rxn05361_c0: 4-methyl-3-hydroxy-hexanoyl-ACP hydro-lyase | 4-methyl-3-hydroxy-hexanoyl-ACP → H2O + 4-methyl-trans-hex-2-enoyl-ACP | cytosol | 4.2.1.0 | - | -
rxn05362_c0: 4-methyl-trans-hex-2-enoyl-ACP:NADP+ oxidoreductase (A-specific) | NADPH + H+ + 4-methyl-trans-hex-2-enoyl-ACP → NADP + 4-methyl-hexanoyl-ACP | cytosol | 1.3.1.0 | - | -
rxn05363_c0: 4-methyl-hexanoyl-ACP:malonyl-[acyl-carrier-protein] C-acyltransferase (decarboxylating) | Malonyl-acyl-carrierprotein- + 4-methyl-hexanoyl-ACP → CO2 + ACP + 6-methyl-3-oxo-octanoyl-ACP | cytosol | 2.3.1.0 | SPICO_RS07960 | -
rxn05364_c0: 6-methyl-3-oxo-octanoyl-ACP:NADP+ oxidoreductase | NADPH + H+ + 6-methyl-3-oxo-octanoyl-ACP ⇌ NADP + 6-methyl-3-hydroxy-octanoyl-ACP | cytosol | 1.1.1.0 | SPICO_RS08025 and SPICO_RS07965 and SPICO_RS07085 | -
rxn05365_c0: 6-methyl-3-hydroxy-octanoyl-ACP hydro-lyase | 6-methyl-3-hydroxy-octanoyl-ACP → H2O + 6-methyl-trans-oct-2-enoyl-ACP | cytosol | 4.2.1.0 | - | -
rxn05434_c0: 6-methyl-trans-oct-2-enoyl-ACP:NAD+ oxidoreductase (A-specific) | NADH + H+ + 6-methyl-trans-oct-2-enoyl-ACP → NAD + 6-methyl-octanoyl-ACP | cytosol | 1.3.1.0 | - | -
rxn05367_c0: 6-methyl-octanoyl-ACP:malonyl-[acyl-carrier-protein] C-acyltransferase (decarboxylating) | Malonyl-acyl-carrierprotein- + 6-methyl-octanoyl-ACP → CO2 + ACP + 8-methyl-3-oxo-decanoyl-ACP | cytosol | 2.3.1.0 | SPICO_RS07960 | -
rxn05368_c0: 8-methyl-3-oxo-decanoyl-ACP:NADP+ oxidoreductase | NADPH + H+ + 8-methyl-3-oxo-decanoyl-ACP ⇌ NADP + 8-methyl-3-hydroxy-decanoyl-ACP | cytosol | 1.1.1.0 | SPICO_RS08025 and SPICO_RS07965 and SPICO_RS07085 | -
rxn05369_c0: 8-methyl-3-hydroxy-decanoyl-ACP hydro-lyase | 8-methyl-3-hydroxy-decanoyl-ACP → H2O + 8-methyl-trans-dec-2-enoyl-ACP | cytosol | 4.2.1.0 | - | -
rxn05435_c0: 8-methyl-trans-dec-2-enoyl-ACP:NAD+ oxidoreductase (A-specific) | NADH + H+ + 8-methyl-trans-dec-2-enoyl-ACP → NAD + 8-methyl-decanoyl-ACP | cytosol | 1.3.1.0 | - | -
rxn05371_c0: 8-methyl-decanoyl-ACP:malonyl-[acyl-carrier-protein] C-acyltransferase (decarboxylating) | Malonyl-acyl-carrierprotein- + 8-methyl-decanoyl-ACP → CO2 + ACP + 10-methyl-3-oxo-dodecanoyl-ACP | cytosol | 2.3.1.0 | SPICO_RS07960 | -
rxn05372_c0: 10-methyl-3-oxo-dodecanoyl-ACP:NADP+ oxidoreductase | NADPH + H+ + 10-methyl-3-oxo-dodecanoyl-ACP ⇌ NADP + 10-methyl-3-hydroxy-dodecanoyl-ACP | cytosol | 1.1.1.0 | SPICO_RS08025 and SPICO_RS07965 and SPICO_RS07085 | -
rxn05373_c0: 10-methyl-3-hydroxy-dodecanoyl-ACP hydro-lyase | 10-methyl-3-hydroxy-dodecanoyl-ACP → H2O + 10-methyl-trans-dodec-2-enoyl-ACP | cytosol | 4.2.1.0 | - | -
rxn05374_c0: 10-methyl-trans-dodec-2-enoyl-ACP:NADP+ oxidoreductase (A-specific) | NADPH + H+ + 10-methyl-trans-dodec-2-enoyl-ACP → NADP + 10-methyl-dodecanoyl-ACP | cytosol | 1.3.1.0 | - | -
rxn05375_c0: 10-methyl-dodecanoyl-ACP:malonyl-[acyl-carrier-protein] C-acyltransferase (decarboxylating) | Malonyl-acyl-carrierprotein- + 10-methyl-dodecanoyl-ACP → CO2 + ACP + 12-methyl-3-oxo-tetra-decanoyl-ACP | cytosol | 2.3.1.0 | SPICO_RS07960 | -
rxn05376_c0: 12-methyl-3-oxo-tetra-decanoyl-ACP:NADP+ oxidoreductase | NADPH + H+ + 12-methyl-3-oxo-tetra-decanoyl-ACP ⇌ NADP + 12-methyl-3-hydroxy-tetra-decanoyl-ACP | cytosol | 1.1.1.0 | SPICO_RS08025 and SPICO_RS07965 and SPICO_RS07085 | -
rxn05377_c0: 12-methyl-3-hydroxy-tetra-decanoyl-ACP hydro-lyase | 12-methyl-3-hydroxy-tetra-decanoyl-ACP → H2O + 12-methyl-trans-tetra-dec-2-enoyl-ACP | cytosol | 4.2.1.0 | - | -
rxn05437_c0: 12-methyl-trans-tetra-dec-2-enoyl-ACP:NAD+ oxidoreductase (A-specific) | NADH + H+ + 12-methyl-trans-tetra-dec-2-enoyl-ACP → NAD + 12-methyl-tetra-decanoyl-ACP | cytosol | 1.3.1.0 | - | -
rxn05379_c0: 12-methyl-tetra-decanoyl-ACP:malonyl-[acyl-carrier-protein] C-acyltransferase (decarboxylating) | Malonyl-acyl-carrierprotein- + 12-methyl-tetra-decanoyl-ACP → CO2 + ACP + 14-methyl-3-oxo-hexa-decanoyl-ACP | cytosol | 2.3.1.0 | SPICO_RS07960 | -
rxn05380_c0: 14-methyl-3-oxo-hexa-decanoyl-ACP:NADP+ oxidoreductase | NADPH + H+ + 14-methyl-3-oxo-hexa-decanoyl-ACP ⇌ NADP + 14-methyl-3-hydroxy-hexa-decanoyl-ACP | cytosol | 1.1.1.0 | SPICO_RS08025 and SPICO_RS07965 and SPICO_RS07085 | -
rxn05381_c0: 14-methyl-3-hydroxy-hexa-decanoyl-ACP hydro-lyase | 14-methyl-3-hydroxy-hexa-decanoyl-ACP → H2O + 14-methyl-trans-hexa-dec-2-enoyl-ACP | cytosol | 4.2.1.0 | - | -
rxn05382_c0: 14-methyl-trans-hexa-dec-2-enoyl-ACP:NADP+ oxidoreductase (A-specific) | NADPH + H+ + 14-methyl-trans-hexa-dec-2-enoyl-ACP → NADP + 14-methyl-hexa-decanoyl-ACP | cytosol | 1.3.1.0 | - | -
rxn13783_c0: DNA replication | → DNA replication | cytosol | - | SPICO_RS10000 and SPICO_RS09275 and SPICO_RS09155 and SPICO_RS02565 and SPICO_RS07400 and SPICO_RS09130 and SPICO_RS05625 and SPICO_RS00005 and SPICO_RS06120 and SPICO_RS03135 and SPICO_RS03800 and SPICO_RS09270 and SPICO_RS03585 and SPICO_RS09545 and SPICO_RS00010 and SPICO_RS03235 and SPICO_RS09540 | -
rxn12637_c0: aminopeptidase | H2O + gly-asp-L ⇌ Glycine + L-Aspartate | cytosol | 3.4.13.18 | SPICO_RS02415 or SPICO_RS09465 | -
rxn12846_c0: Gly-Phe aminopeptidase | H2O + Gly-Phe ⇌ Glycine + L-Phenylalanine | cytosol | 3.4.11.2 | SPICO_RS02415 or SPICO_RS09465 | -
rxn12641_c0: aminopeptidase | H2O + L-alanylglycine ⇌ Glycine + L-Alanine | cytosol | 3.4.13.18 | SPICO_RS02415 or SPICO_RS09465 | -
rxn12847_c0: Gly-Try aminopeptidase | H2O + Gly-Tyr ⇌ Glycine + L-Tyrosine | cytosol | 3.4.11.2 | SPICO_RS02415 or SPICO_RS09465 | -
rxn12646_c0: aminopeptidase | H2O + Gly-Gln ⇌ Glycine + L-Glutamine | cytosol | 3.4.13.18 | SPICO_RS02415 or SPICO_RS09465 | -
rxn12844_c0: Gly-Cys aminopeptidase | H2O + Gly-Cys ⇌ Glycine + L-Cysteine | cytosol | 3.4.11.2 | SPICO_RS02415 or SPICO_RS09465 | -
rxn12634_c0: methionyl aminopeptidase | H2O + gly-glu-L ⇌ L-Glutamate + Glycine | cytosol | - | SPICO_RS02415 or SPICO_RS09465 | -
rxn01210_c0: 10-Formyltetrahydrofolate:L-glutamate ligase (ADP-forming) | ATP + L-Glutamate + 10-Formyltetrahydrofolate → ADP + Phosphate + H+ + 10-Formyl-THF-L-glutamate | cytosol | 6.3.2.12, 6.3.2.17 | SPICO_RS04645 | -
rxn12640_c0: methionyl aminopeptidase | H2O + ala-L-glu-L ⇌ L-Glutamate + L-Alanine | cytosol | - | SPICO_RS02415 or SPICO_RS09465 | -
rxn02339_c0: 4-Hydroxy-L-glutamate:2-oxoglutarate aminotransferase | 2-Oxoglutarate + 4-Hydroxy-L-glutamate ⇌ L-Glutamate + 4-Hydroxy-2-oxoglutarate | cytosol | 2.6.1.23 | SPICO_RS05360 and SPICO_RS00990 | -
rxn11174_c0: rxn11174 | Pyruvate + L-Glutamate → 2-Oxoglutarate + D-Alanine | cytosol | - | - | -
rxn12644_c0: methionyl aminopeptidase | H2O + ala-L-Thr-L ⇌ L-Alanine + L-Threonine | cytosol | - | SPICO_RS02415 or SPICO_RS09465 | -
rxn12639_c0: aminopeptidase | H2O + Ala-Gln ⇌ L-Alanine + L-Glutamine | cytosol | 3.4.13.18 | SPICO_RS02415 or SPICO_RS09465 | -
rxn12633_c0: aminopeptidase | H2O + ala-L-asp-L ⇌ L-Alanine + L-Aspartate | cytosol | 3.4.13.18 | SPICO_RS02415 or SPICO_RS09465 | -
rxn12642_c0: aminopeptidase | H2O + Ala-His ⇌ L-Alanine + L-Histidine | cytosol | 3.4.13.18 | SPICO_RS02415 or SPICO_RS09465 | -
rxn12636_c0: methionyl aminopeptidase | H2O + H+ + met-L-ala-L ⇌ L-Alanine + L-Methionine | cytosol | - | SPICO_RS02415 or SPICO_RS09465 | -
rxn12635_c0: aminopeptidase | H2O + Gly-Met ⇌ Glycine + L-Methionine | cytosol | 3.4.13.18 | SPICO_RS02415 or SPICO_RS09465 | -
rxn12845_c0: Gly-Leu aminopeptidase | H2O + Gly-Leu ⇌ Glycine + L-Leucine | cytosol | 3.4.11.2 | SPICO_RS02415 or SPICO_RS09465 | -
rxn12645_c0: methionyl aminopeptidase | H2O + gly-asn-L ⇌ Glycine + L-Asparagine | cytosol | - | SPICO_RS02415 or SPICO_RS09465 | -
rxn11258_c0: para-aminobenzoate synthetase component II | L-Glutamine + Chorismate → Pyruvate + L-Glutamate + H+ + ABEE | cytosol | - | - | -
rxn05938_c0: pyruvate ferredoxin oxidoreductase | CO2 + Acetyl-CoA + H+ + Reducedferredoxin ⇌ CoA + Pyruvate + Oxidizedferredoxin | cytosol | 1.2.7.1 | SPICO_RS09205 | -
rxn02185_c0: 2-Acetolactate pyruvate-lyase (carboxylating) | TPP + ALCTT ⇌ Pyruvate + 2-Hydroxyethyl-ThPP | cytosol | 2.2.1.6 | SPICO_RS01630 and SPICO_RS01590 | -
rxn01151_c0: 3-deoxy-D-manno-octulosonate D-arabinose-lyase (pyruvate-forming) | Pyruvate + D-Arabinose → KDO | cytosol | 4.1.2.23 | - | -
rxn03194_c0: (S)-2-Aceto-2-hydroxybutanoate pyruvate-lyase (carboxylating) | 2-Oxobutyrate + 2-Hydroxyethyl-ThPP ⇌ TPP + 2-Aceto-2-hydroxybutanoate | cytosol | 2.2.1.6 | SPICO_RS01630 and SPICO_RS01590 | -
rxn10225_c0: isohexadecanoyl-phosphatidate cytidylyltransferase | CTP + 1,2-diisohexadecanoyl-sn-glycerol 3-phosphate ⇌ PPi + H+ + CDP-1,2-diisohexadecanoylglycerol | cytosol | 2.7.7.41 | SPICO_RS01020 and SPICO_RS03550 | -
rxn10264_c0: isohexadecanoyl-CDPdiacylglycerol:sn-glycerol-3-phosphate 3-phosphatidyltransferase | Glycerol-3-phosphate + CDP-1,2-diisohexadecanoylglycerol ⇌ CMP + Diisohexadecanoylphosphatidylglycerophosphate | cytosol | 2.7.8.5 | SPICO_RS01075 | -
rxn11944_c0: Methyltransferase | S-Adenosyl-homocysteine + H+ + 5-Methyltetrahydropteroyltri-L-glutamate ⇌ S-Adenosyl-L-methionine + Tetrahydropteroyltri-L-glutamate | cytosol | 2.1.1.- | SPICO_RS02535 | -
rxn13085_c0: Spermidine synthase | S-Adenosyl-L-methionine + Putrescine → CO2 + 5-Methylthioadenosine + Spermidine | cytosol | - | - | -
rxn00125_c0: S-Adenosyl-L-methionine hydrolase | H+ + 5-Methylthioadenosine + L-Homoserine → H2O + S-Adenosyl-L-methionine | cytosol | 3.3.1.2 | - | -
rxn05413_c0: 4-methyl-pentanoyl-ACP:malonyl-[acyl-carrier-protein] C-acyltransferase (decarboxylating) | Malonyl-acyl-carrierprotein- + 4-methyl-pentanoyl-ACP → CO2 + ACP + 6-methyl-3-oxo-heptanoyl-ACP | cytosol | 2.3.1.0 | SPICO_RS07960 | -
rxn05414_c0: 6-methyl-3-oxo-heptanoyl-ACP:NADP+ oxidoreductase | NADPH + H+ + 6-methyl-3-oxo-heptanoyl-ACP ⇌ NADP + 6-methyl-3-hydroxy-heptanoyl-ACP | cytosol | 1.1.1.0 | SPICO_RS08025 and SPICO_RS07965 and SPICO_RS07085 | -
rxn10060_c0: NAD kinase (dTTP) | NAD + TTP ⇌ NADP + H+ + dTDP | cytosol | 2.7.1.23 | SPICO_RS03360 | -
rxn12638_c0: methionyl aminopeptidase | H2O + gly-pro-L → Glycine + L-Proline | cytosol | - | SPICO_RS02415 or SPICO_RS09465 | -
rxn05248_c0: FACOAL150(anteiso) | ATP + CoA + fa4 → PPi + AMP + fa4coa | cytosol | 6.2.1.3 | SPICO_RS04560 and SPICO_RS05045 and SPICO_RS01360 and SPICO_RS04640 | -
rxn10222_c0: isotetradecanoyl-phosphatidate cytidylyltransferase | CTP + 1,2-diisotetradecanoyl-sn-glycerol 3-phosphate ⇌ PPi + H+ + CDP-1,2-diisotetradecanoylglycerol | cytosol | 2.7.7.41 | SPICO_RS01020 and SPICO_RS03550 | -
rxn10261_c0: isotetradecanoyl-CDPdiacylglycerol:sn-glycerol-3-phosphate 3-phosphatidyltransferase | Glycerol-3-phosphate + CDP-1,2-diisotetradecanoylglycerol ⇌ CMP + Diisotetradecanoylphosphatidylglycerophosphate | cytosol | 2.7.8.5 | SPICO_RS01075 | -
rxn05417_c0: 6-methyl-heptanoyl-ACP:malonyl-[acyl-carrier-protein] C-acyltransferase (decarboxylating) | Malonyl-acyl-carrierprotein- + 6-methyl-heptanoyl-ACP → CO2 + ACP + 8-methyl-3-oxo-nonanoyl-ACP | cytosol | 2.3.1.0 | SPICO_RS07960 | -
rxn05418_c0: 8-methyl-3-oxo-nonanoyl-ACP:NADP+ oxidoreductase | NADPH + H+ + 8-methyl-3-oxo-nonanoyl-ACP ⇌ NADP + 8-methyl-3-hydroxy-nonanoyl-ACP | cytosol | 1.1.1.0 | SPICO_RS08025 and SPICO_RS07965 and SPICO_RS07085 | -
rxn05229_c0: NCAIR synthetase and NCAIR mutase | ATP + H2CO3 + AIR → ADP + Phosphate + H+ + 5'-Phosphoribosyl-4-carboxy-5-aminoimidazole | cytosol | - | SPICO_RS04440 | -
rxn06673_c0: Acetyl-CoA:carbon-dioxide ligase (ADP-forming) | Acetyl-CoA + Carboxybiotin-carboxyl-carrier protein → Malonyl-CoA + Holo-[carboxylase] | cytosol | 6.4.1.2 | SPICO_RS07985 and SPICO_RS07990 | -
rxn01259_c0: Isomaltose 6-alpha-D-glucanohydrolase | H2O + Brachiose → 2 D-Glucose | cytosol | 3.2.1.10 | SPICO_RS03945 | -
rxn00223_c0: D-glucose aldose-ketose-isomerase | D-Glucose ⇌ D-Fructose | cytosol | 5.3.1.5 | SPICO_RS00775 | -
rxn00547_c0: ATP:D-fructose 6-phosphotransferase | ATP + D-Fructose ⇌ ADP + H+ + D-fructose-6-phosphate | cytosol | 2.7.1.1, 2.7.1.4 | SPICO_RS04880 | -
rxn00559_c0: D-mannose-6-phosphate aldose-ketose-isomerase | D-mannose-6-phosphate ⇌ D-fructose-6-phosphate | cytosol | 5.3.1.8 | SPICO_RS01375 | -
rxn00551_c0: diphosphate:D-fructose-6-phosphate 1-phosphotransferase | PPi + D-fructose-6-phosphate ⇌ Phosphate + H+ + D-fructose-1,6-bisphosphate | cytosol | 2.7.1.90 | SPICO_RS09120 | -
rxn00558_c0: D-glucose-6-phosphate aldose-ketose-isomerase | D-glucose-6-phosphate ⇌ D-fructose-6-phosphate | cytosol | 5.3.1.9 | SPICO_RS09110 | -
rxn09978_c0: beta-glucosidase (methyl-alpha-D-glucoside) | H2O + alpha-Methyl-D-glucoside ⇌ D-Glucose + Methanol | cytosol | 3.2.1.21 | SPICO_RS03680 and SPICO_RS03955 and SPICO_RS03815 | -
rxn09979_c0: beta-glucosidase | H2O + beta-Methylglucoside ⇌ D-Glucose + Methanol | cytosol | 3.2.1.21 | SPICO_RS03680 and SPICO_RS03955 and SPICO_RS03815 | -
rxn13784_c0: RNA transcription | → RNA transcription | cytosol | - | SPICO_RS03205 and SPICO_RS03005 and SPICO_RS02625 and SPICO_RS03130 and SPICO_RS00030 and SPICO_RS04710 and SPICO_RS08625 and SPICO_RS02590 and SPICO_RS08765 and SPICO_RS08770 and SPICO_RS01395 and SPICO_RS02620 | -
rxn09988_c0: alpha-N-arabinofuranosidase | 2 H2O + Arabinan → 3 L-Arabinose | cytosol | 3.2.1.55 | SPICO_RS01690 | -
rxn05735_c0: aldehyde dehydrogenase (aminoacetaldehyde, NAD) | H2O + NAD + Aminoacetaldehyde → NADH + Glycine + 2 H+ | cytosol | - | SPICO_RS04605 | -
rxn12643_c0: aminopeptidase | H2O + Ala-Leu → L-Alanine + L-Leucine | cytosol | 3.4.13.18 | SPICO_RS02415 or SPICO_RS09465 | -
rxn05251_c0: FACOAL170(anteiso) | ATP + CoA + fa12 → PPi + AMP + fa12coa | cytosol | 6.2.1.3 | SPICO_RS04560 and SPICO_RS05045 and SPICO_RS04640 and SPICO_RS01360 | -
rxn13782_c0: Protein biosynthesis | → Protein biosynthesis | cytosol | - | SPICO_RS08745 and SPICO_RS01995 and SPICO_RS05165 and SPICO_RS08640 and SPICO_RS04720 and SPICO_RS02595 and SPICO_RS08650 and SPICO_RS08720 and SPICO_RS08700 and SPICO_RS06600 and SPICO_RS08690 and SPICO_RS01065 and SPICO_RS08715 and SPICO_RS05180 and SPICO_RS05055 and SPICO_RS05170 and SPICO_RS08660 and SPICO_RS08620 and SPICO_RS05660 and SPICO_RS08810 and SPICO_RS03590 and SPICO_RS08755 and SPICO_RS02630 and SPICO_RS06320 and SPICO_RS07035 and SPICO_RS01900 and SPICO_RS02115 and SPICO_RS03530 and SPICO_RS08730 and SPICO_RS05065 and SPICO_RS03580 and SPICO_RS08780 and SPICO_RS08680 and SPICO_RS01940 and SPICO_RS08695 and SPICO_RS02660 and SPICO_RS08685 and SPICO_RS08740 and SPICO_RS00625 and SPICO_RS08705 and SPICO_RS06105 and SPICO_RS04790 and SPICO_RS08630 and SPICO_RS03605 and SPICO_RS08665 and SPICO_RS08635 and SPICO_RS00025 and SPICO_RS02155 and SPICO_RS08725 and SPICO_RS04575 and SPICO_RS08785 and SPICO_RS08675 and SPICO_RS04795 and SPICO_RS06110 and SPICO_RS08710 and SPICO_RS08655 and SPICO_RS08670 and SPICO_RS07385 and SPICO_RS06595 and SPICO_RS03030 and SPICO_RS00440 and SPICO_RS07620 and SPICO_RS08760 and SPICO_RS08775 and SPICO_RS06345 and SPICO_RS08735 and SPICO_RS02575 | -
rxn05429_c0: 12-methyl-tridecanoyl-ACP:malonyl-[acyl-carrier-protein] C-acyltransferase (decarboxylating) | Malonyl-acyl-carrierprotein- + 12-methyl-tridecanoyl-ACP → CO2 + ACP + 14-methyl-3-oxo-pentadecanoyl-ACP | cytosol | 2.3.1.0 | SPICO_RS07960 | -
rxn05430_c0: 14-methyl-3-oxo-pentadecanoyl-ACP:NADP+ oxidoreductase | NADPH + H+ + 14-methyl-3-oxo-pentadecanoyl-ACP ⇌ NADP + 14-methyl-3-hydroxy-pentadecanoyl-ACP | cytosol | 1.1.1.0 | SPICO_RS08025 and SPICO_RS07965 and SPICO_RS07085 | -
rxn10224_c0: anteisopentadecanoyl-phosphatidate cytidylyltransferase | CTP + 1,2-dianteisopentadecanoyl-sn-glycerol 3-phosphate ⇌ PPi + H+ + CDP-1,2-dianteisopentadecanoylglycerol | cytosol | 2.7.7.41 | SPICO_RS01020 and SPICO_RS03550 | -
rxn10263_c0: anteisopentadecanoyl-CDPdiacylglycerol:sn-glycerol-3-phosphate 3-phosphatidyltransferase | Glycerol-3-phosphate + CDP-1,2-dianteisopentadecanoylglycerol ⇌ CMP + Dianteisopentadecanoylphosphatidylglycerophosphate | cytosol | 2.7.8.5 | SPICO_RS01075 | -
rxn09989_c0: Maltodextrin glucosidase (dextrin) | 5 H2O + Dextrin → 6 D-Glucose | cytosol | - | SPICO_RS03945 | -
rxn00265_c0: citrate oxaloacetate-lyase (forming acetate from the pro-S carboxymethyl group of citrate) | Citrate ⇌ Acetate + Oxaloacetate | cytosol | 4.1.3.6 | SPICO_RS08915 or SPICO_RS08910 or SPICO_RS08920 | -
rxn02187_c0: 2-Acetolactate methylmutase | ALCTT ⇌ 2-Oxo-3-hydroxyisovalerate | cytosol | 5.4.99.3 | SPICO_RS01595 | -
rxn05460_c0: 3-Oxooctodecanoyl-ACP:malonyl-[acyl-carrier-protein] C-acyltransferase (decarboxylating) | hexadecanoyl-acp + Malonyl-acyl-carrierprotein- → CO2 + ACP + 3-Oxooctodecanoyl-ACP | cytosol | 2.3.1.0 | SPICO_RS07960 | -
rxn05461_c0: 3-Hydroxyoctodecanoyl-ACP:NADP+ oxidoreductase | NADPH + H+ + 3-Oxooctodecanoyl-ACP ⇌ NADP + 3-Hydroxyoctodecanoyl-ACP | cytosol | 1.1.1.0 | SPICO_RS08025 and SPICO_RS07965 and SPICO_RS07085 | -
rxn04132_c0: rxn04132 | H2O + 5-Hydroxyisourate → CO2 + H+ + (R)-Allantoin | cytosol | - | - | -
rxn03932_c0: ATP:5-dehydro-2-deoxy-D-gluconate 6-phosphotransferase | ATP + DKH ⇌ ADP + H+ + DKHP | cytosol | - | SPICO_RS00410 | -
rxn05247_c0: FACOAL140(ISO) | ATP + CoA + fa1 → PPi + AMP + fa1coa | cytosol | 6.2.1.3 | SPICO_RS04560 and SPICO_RS05045 and SPICO_RS04640 and SPICO_RS01360 | -
rxn00743_c0: Glycerone phosphate phosphohydrolase (alkaline optimum) | H2O + Glycerone-phosphate → Phosphate + Glycerone | cytosol | 3.1.3.1, 3.1.3.2 | SPICO_RS00785 | -
rxn05252_c0: FACOAL170(ISO) | ATP + CoA + fa11 → PPi + AMP + fa11coa | cytosol | 6.2.1.3 | SPICO_RS04560 and SPICO_RS05045 and SPICO_RS04640 and SPICO_RS01360 | -
rxn05249_c0: FACOAL150(ISO) | ATP + CoA + fa3 → PPi + AMP + fa3coa | cytosol | 6.2.1.3 | SPICO_RS04560 and SPICO_RS05045 and SPICO_RS01360 and SPICO_RS04640 | -
rxn10223_c0: isopentadecanoyl-phosphatidate cytidylyltransferase | CTP + 1,2-diisopentadecanoyl-sn-glycerol 3-phosphate ⇌ PPi + H+ + CDP-1,2-diisopentadecanoylglycerol | cytosol | 2.7.7.41 | SPICO_RS01020 and SPICO_RS03550 | -
rxn10262_c0: isopentadecanoyl-CDPdiacylglycerol:sn-glycerol-3-phosphate 3-phosphatidyltransferase | Glycerol-3-phosphate + CDP-1,2-diisopentadecanoylglycerol ⇌ CMP + Diisopentadecanoylphosphatidylglycerophosphate | cytosol | 2.7.8.5 | SPICO_RS01075 | -
rxn01241_c0: Dihydrolipoamide:NAD+ oxidoreductase | NAD + Dihydrolipoamide ⇌ NADH + H+ + Lipoamide | cytosol | 1.8.1.4 | SPICO_RS08425 | -
rxn05740_c0: 1,4-alpha-glucan-branching enzyme | Phosphate + Glycogen ⇌ Glucose-1-phosphate + glycogen(n-1) | cytosol | - | SPICO_RS01190 | -
rxn04133_c0: rxn04133 | H2O + 5-Hydroxyisourate → CO2 + H+ + Allantoin | cytosol | - | - | -
rxn05421_c0: 8-methyl-nonanoyl-ACP:malonyl-[acyl-carrier-protein] C-acyltransferase (decarboxylating) | Malonyl-acyl-carrierprotein- + 8-methyl-nonanoyl-ACP → CO2 + ACP + 10-methyl-3-oxo-undecanoyl-ACP | cytosol | 2.3.1.0 | SPICO_RS07960 | -
rxn05422_c0: 10-methyl-3-oxo-undecanoyl-ACP:NADP+ oxidoreductase | NADPH + H+ + 10-methyl-3-oxo-undecanoyl-ACP ⇌ NADP + 10-methyl-3-hydroxy-undecanoyl-ACP | cytosol | 1.1.1.0 | SPICO_RS08025 and SPICO_RS07965 and SPICO_RS07085 | -
rxn00950_c0: Cystathionine L-homocysteine-lyase (deaminating) | H2O + Cystathionine → NH3 + Pyruvate + Homocysteine | cytosol | 4.4.1.8 | SPICO_RS07315 | -
rxn05425_c0: 10-methyl-undecanoyl-ACP:malonyl-[acyl-carrier-protein] C-acyltransferase (decarboxylating) | Malonyl-acyl-carrierprotein- + 10-methyl-undecanoyl-ACP → CO2 + ACP + 12-methyl-3-oxo-tridecanoyl-ACP | cytosol | 2.3.1.0 | SPICO_RS07960 | -
rxn05426_c0: 12-methyl-3-oxo-tridecanoyl-ACP:NADP+ oxidoreductase | NADPH + H+ + 12-methyl-3-oxo-tridecanoyl-ACP ⇌ NADP + 12-methyl-3-hydroxy-tridecanoyl-ACP | cytosol | 1.1.1.0 | SPICO_RS08025 and SPICO_RS07965 and SPICO_RS07085 | -
rxn12239_c0: 4-hydroxy-benzyl-alcohol dehydrogenase | NAD + 4-Hydroxy-benzylalcohol → NADH + H+ + p-Hydroxybenzaldehyde | cytosol | - | - | -
rxn00703_c0: alpha-D-Glucose-1-phosphate:alpha-D-glucose-1-phosphate 4-alpha-D-glucosyltransferase (dephosphorylating) | 2 Phosphate + Maltose → H2O + 2 Glucose-1-phosphate | cytosol | 2.4.1.139 | - | -
rxn12008_c0: rxn12008 | Isopentenyldiphosphate + all-trans-Heptaprenyl diphosphate → PPi + H+ + Farnesylfarnesylgeraniol | cytosol | 2.5.1.- | - | -
rxn12225_c0: 2-octaprenylphenol hydroxylase | O2 + 2 2-Octaprenylphenol → 2 2-Octaprenyl-6-hydroxyphenol | cytosol | - | - | -
rxn01072_c0: Ethanolamine:oxygen oxidoreductase (deaminating) | NH3 + H2O2 + Glycolaldehyde → H2O + O2 + Aminoethanol | cytosol | 1.4.3.8 | - | -
rxn12220_c0: coproporphyrinogen oxidase | 2 O2 + 2 H+ + CoproporphyrinogenIII → 2 CO2 + 2 H2O2 + ProtoporphyrinogenIX | cytosol | - | - | -
rxn12224_c0: 2-octaprenyl-6-methoxyphenol hydroxylase | O2 + 2-Octaprenyl-6-methoxyphenol → H2O + 2-Octaprenyl-6-methoxy-1,4-benzoquinone | cytosol | - | - | -
rxn07438_c0: peptide-methionine:thioredoxin-disulfide S-oxidoreductase | H2O + trdox + Peptide-L-methionine ⇌ trdrd + Peptide-L-methionine (R)-S-oxide | cytosol | 1.8.4.12 | SPICO_RS06260 | -
rxn09296_c0: hydrogen peroxide reductase (thioredoxin) | H2O2 + trdrd → 2 H2O + trdox | cytosol | 1.11.1.- | SPICO_RS05405 and SPICO_RS06045 | -

Genes: SPICO_RS04560, SPICO_RS05045, SPICO_RS01360, SPICO_RS04640, SPICO_RS07970, SPICO_RS10000, SPICO_RS09275, SPICO_RS09155, SPICO_RS02565, SPICO_RS07400, SPICO_RS09130, SPICO_RS05625, SPICO_RS00005, SPICO_RS06120, SPICO_RS03135, SPICO_RS03800, SPICO_RS09270, SPICO_RS03585, SPICO_RS09545, SPICO_RS00010, SPICO_RS03235, SPICO_RS09540, SPICO_RS07960, SPICO_RS02415, SPICO_RS09465, SPICO_RS04645, SPICO_RS01485, SPICO_RS01075, SPICO_RS01020, SPICO_RS03550, SPICO_RS02535, SPICO_RS08025, SPICO_RS07965, SPICO_RS07085, SPICO_RS03360, SPICO_RS09205, SPICO_RS04440, SPICO_RS07985, SPICO_RS07990, SPICO_RS03945, SPICO_RS03205, SPICO_RS03005, SPICO_RS02625, SPICO_RS03130, SPICO_RS00030, SPICO_RS04710, SPICO_RS08625, SPICO_RS02590, SPICO_RS08765, SPICO_RS08770, SPICO_RS01395, SPICO_RS02620, SPICO_RS01690, SPICO_RS04605, SPICO_RS08745, SPICO_RS01995, SPICO_RS05165, SPICO_RS08640, SPICO_RS04720, SPICO_RS02595, SPICO_RS08650, SPICO_RS08720, SPICO_RS08700, SPICO_RS06600, SPICO_RS08690, SPICO_RS01065, SPICO_RS08715, SPICO_RS05180, SPICO_RS05055, SPICO_RS05170, SPICO_RS08660, SPICO_RS08620, SPICO_RS05660, SPICO_RS08810, SPICO_RS03590, SPICO_RS08755, SPICO_RS02630, SPICO_RS06320, SPICO_RS07035, SPICO_RS01900, SPICO_RS02115, SPICO_RS03530, SPICO_RS08730, SPICO_RS05065, SPICO_RS03580, SPICO_RS08780, SPICO_RS08680, SPICO_RS01940, SPICO_RS08695, SPICO_RS02660, SPICO_RS08685, SPICO_RS08740, SPICO_RS00625, SPICO_RS08705, SPICO_RS06105, SPICO_RS04790, SPICO_RS08630, SPICO_RS03605, SPICO_RS08665, SPICO_RS08635, SPICO_RS00025, SPICO_RS02155, SPICO_RS08725, SPICO_RS04575, SPICO_RS08785, SPICO_RS08675, SPICO_RS04795, SPICO_RS06110, SPICO_RS08710, SPICO_RS08655, SPICO_RS08670, SPICO_RS07385, SPICO_RS06595, SPICO_RS03030, SPICO_RS00440, SPICO_RS07620, SPICO_RS08760, SPICO_RS08775, SPICO_RS06345, SPICO_RS08735, SPICO_RS02575, SPICO_RS05360, SPICO_RS00990, SPICO_RS04880, SPICO_RS08915, SPICO_RS08910, SPICO_RS08920, SPICO_RS01595, SPICO_RS00775, SPICO_RS01375, SPICO_RS00410, SPICO_RS03680, SPICO_RS03955, SPICO_RS03815, SPICO_RS06260, SPICO_RS00785, SPICO_RS09120, SPICO_RS09110, SPICO_RS08425, SPICO_RS01630, SPICO_RS01590, SPICO_RS01190, SPICO_RS05405, SPICO_RS06045, SPICO_RS07315